beta-Alanine metabolism - Rhizobium etli CFN 42
KEGG pathway ret00410
Organism: Rhizobium etli CFN 42 (Prokaryotes > Bacteria > Alphaproteobacteria > Rhizobium)
The steps and any description are KEGG's general ones. This genome's genes are matched to them by orthology.
Class: Metabolism > Metabolism of other amino acids

Pyrimidine degradation, uracil => beta-alanine, thymine => 3-aminoisobutanoate (module M00046, complete in this genome):
1. Uracil <=> 5,6-Dihydrouracil. 5,6-Dihydrouracil + NAD+ <=> Uracil + NADH + H+ (R00977, EC 1.3.1.1). Catalysed by dihydropyrimidine dehydrogenase (NAD+) subunit PreT: RHE_CH03277; dihydropyrimidine dehydrogenase (NAD+) subunit PreA: RHE_CH03278.
2. 5,6-Dihydrouracil <=> 3-Ureidopropionate. 5,6-Dihydrouracil + H2O <=> 3-Ureidopropionate (R02269, EC 3.5.2.2). Catalysed by dihydropyrimidinase: dht (RHE_CH03292).
3. 3-Ureidopropionate <=> beta-Alanine. 3-Ureidopropionate + H2O <=> beta-Alanine + CO2 + Ammonia (R00905, EC 3.5.1.6). Catalysed by beta-ureidopropionase / N-carbamoyl-L-amino-acid hydrolase: RHE_CH00350, amaB (RHE_CH03290).
4. New starting compound: Thymine => (R)-5,6-Dihydrothymine. (R)-5,6-Dihydrothymine + NAD+ <=> Thymine + NADH + H+ (R11026, EC 1.3.1.1). Catalysed by dihydropyrimidine dehydrogenase (NAD+) subunit PreT: RHE_CH03277; dihydropyrimidine dehydrogenase (NAD+) subunit PreA: RHE_CH03278.
5. (R)-5,6-Dihydrothymine => (R)-3-Ureidoisobutyrate. (R)-5,6-Dihydrothymine + H2O <=> (R)-3-Ureidoisobutyrate (R03055, EC 3.5.2.2). Catalysed by dihydropyrimidinase: dht.
6. (R)-3-Ureidoisobutyrate => (R)-3-Amino-2-methylpropanoate. (R)-3-Ureidoisobutyrate + H2O <=> (R)-3-Amino-2-methylpropanoate + CO2 + Ammonia (R04666, EC 3.5.1.6). Catalysed by beta-ureidopropionase / N-carbamoyl-L-amino-acid hydrolase: RHE_CH00350, amaB.

Further reactions:
  Propanoyl-CoA <=> Propenoyl-CoA. Electron-transferring flavoprotein + Propanoyl-CoA <=> Reduced electron-transferring flavoprotein + Propenoyl-CoA (R04432, EC 1.3.8.1). Catalysed by butyryl-CoA dehydrogenase: RHE_PC00069.
  Propenoyl-CoA <=> 3-Hydroxypropionyl-CoA. 3-Hydroxypropionyl-CoA <=> Propenoyl-CoA + H2O (R03045, EC 4.2.1.17). Catalysed by enoyl-CoA hydratase: rpsT (RHE_CH00357); 3-hydroxyacyl-CoA dehydrogenase / enoyl-CoA hydratase / 3-hydroxybutyryl-CoA epimerase: fadB2 (RHE_CH00559).
  3-Oxopropanoate => Acetyl-CoA. 3-Oxopropanoate + CoA + NAD+ <=> Acetyl-CoA + CO2 + NADH + H+ (R00705, EC 1.2.1.18, 1.2.1.27). Catalysed by malonate-semialdehyde dehydrogenase (acetylating) / methylmalonate-semialdehyde dehydrogenase: iolA (RHE_CH00731).
  3-Oxopropanoate => Acetyl-CoA. 3-Oxopropanoate + CoA + NADP+ <=> Acetyl-CoA + CO2 + NADPH + H+ (R00706, EC 1.2.1.18). Catalysed by malonate-semialdehyde dehydrogenase (acetylating) / methylmalonate-semialdehyde dehydrogenase: iolA.
  3-Oxopropanoate <=> beta-Alanine. L-Alanine + 3-Oxopropanoate <=> Pyruvate + beta-Alanine (R00907, EC 2.6.1.18). Catalysed by beta-alanine--pyruvate transaminase: RHE_CH03090, RHE_PF00434.
  beta-Alanine <=> 3-Oxopropanoate. beta-Alanine + 2-Oxoglutarate <=> 3-Oxopropanoate + L-Glutamate (R00908, EC 2.6.1.19). Catalysed by 4-aminobutyrate aminotransferase: gabT (RHE_CH00093).
  beta-Alanine => Pantothenate. ATP + (R)-Pantoate + beta-Alanine <=> AMP + Diphosphate + Pantothenate (R02473, EC 6.3.2.1). Catalysed by pantoate--beta-alanine ligase: panC (RHE_PF00001).
  Malonyl-CoA => Acetyl-CoA. Malonyl-CoA <=> Acetyl-CoA + CO2 (R00233, EC 4.1.1.9). Catalysed by malonyl-CoA decarboxylase: matA (RHE_CH00920).
  3-Aminopropanal => beta-Alanine. 3-Aminopropanal + NAD+ + H2O <=> beta-Alanine + NADH + H+ (R00904, EC 1.2.1.3). Catalysed by aldehyde dehydrogenase (NAD+): RHE_PF00338, RHE_PF00359.
  4-Aminobutyraldehyde => 4-Aminobutanoate. 4-Aminobutyraldehyde + NAD+ + H2O <=> 4-Aminobutanoate + NADH + H+ (R02549, EC 1.2.1.19, 1.2.1.3). Catalysed by aldehyde dehydrogenase (NAD+): RHE_PF00338, RHE_PF00359; aminobutyraldehyde dehydrogenase: RHE_CH03664.

Modules complete in this genome:
  Pyrimidine degradation, uracil => beta-alanine, thymine => 3-aminoisobutanoate (M00046)
